Sulfur cycle - Streptomyces poriferorum
KEGG pathway spof01320
Organism: Streptomyces poriferorum (Prokaryotes > Bacteria > Actinomycetota > Streptomyces)
The steps and any description are KEGG's general ones. This genome's genes are matched to them by orthology.
Class: Pathway map

[Assimilatory sulfate reduction, sulfate => H2S (module M00176, complete in this genome)]
1. Sulfate => Adenylyl sulfate. ATP + Sulfate <=> Diphosphate + Adenylyl sulfate (R00529, EC 2.7.7.4). Catalysed by sulfate adenylyltransferase subunit 1: P8A21_31680; sulfate adenylyltransferase subunit 2: cysD (P8A21_31685).
2. Adenylyl sulfate => 3'-Phosphoadenylyl sulfate. ATP + Adenylyl sulfate <=> ADP + 3'-Phosphoadenylyl sulfate (R00509, EC 2.7.1.25). Catalysed by adenylylsulfate kinase: cysC (P8A21_31690).
3. 3'-Phosphoadenylyl sulfate => Sulfite. Thioredoxin + 3'-Phosphoadenylyl sulfate <=> Thioredoxin disulfide + Sulfite + Adenosine 3',5'-bisphosphate (R02021, EC 1.8.4.8). Catalysed by phosphoadenosine phosphosulfate reductase: P8A21_31695.
4. Sulfite => Hydrogen sulfide. Hydrogen sulfide + 3 NADP+ + 3 H2O <=> Sulfite + 3 NADPH + 3 H+ (R00858, EC 1.8.1.2). Catalysed by sulfite reductase (NADPH) flavoprotein alpha-component: P8A21_32800. Alternatively: Hydrogen sulfide + 6 Oxidized ferredoxin + 3 H2O <=> Sulfite + 6 Reduced ferredoxin + 6 H+ (R00859, EC 1.8.7.1). Catalysed by sulfite reductase (ferredoxin): P8A21_31705.

[Modules complete in this genome]
- Assimilatory sulfate reduction, sulfate => H2S (M00176)
